Arginine and proline metabolism in Shigella flexneri 2a str. 301
Subsystem of Path2Models BMID000000140653, a genome-scale metabolic model of Shigella flexneri 2a str. 301. It holds 49 reactions and 63 genes.
The model assigns no subsystems; reactions are grouped by the KEGG pathway of their KEGG reaction, so a group may be only a fragment of its pathway. Arrows are two-way because the pipeline did not curate directions.

- H(+) + L-glutamine zwitterion + ADP + phosphate ⇌ NH4(+) + ATP + L-glutamate in the intracellular. L-Glutamate:ammonia ligase (ADP-forming) (EC 6.3.1.2), encoded by glnA [SF3940] or ybaS [SF0430] or yneH [SF1569] or MetaCyc_GD39_219304_MONOMER or MetaCyc_GD39_221976_MONOMER. KEGG R00253.
- H2O + NADP(+) + L-glutamate ⇌ H(+) + NH4(+) + 2-oxoglutarate + NADPH in the intracellular. L-Glutamate:NADP+ oxidoreductase (deaminating) (EC 1.4.1.13, 1.4.1.2, 1.4.1.3, 1.4.1.4), encoded by gdhA [SF1462] or aspC [SF0925] or gltB [SF3252] or gltD [SF3253] or MetaCyc_GD39_219464_MONOMER. KEGG R00248.
- 2-oxoglutarate + N(2)-acetyl-L-ornithine zwitterion ⇌ 2-acetamido-5-oxopentanoate + L-glutamate in the intracellular. N2-Acetyl-L-ornithine:2-oxoglutarate aminotransferase (EC 2.6.1.11), encoded by argD [SF3378]. KEGG R02283.
- H(+) + N-acetyl-L-gamma-glutamyl phosphate(3-) + NADPH ⇌ 2-acetamido-5-oxopentanoate + NADP(+) + phosphate in the intracellular. N-acetyl-L-glutamate-5-semialdehyde:NADP+ 5-oxidoreductase (phosphrylating) (EC 1.2.1.38), encoded by argC [SF4035] or MetaCyc_GD39_222066_MONOMER. KEGG R03443.
- 2 H(+) + (S)-1-pyrroline-5-carboxylate + NADPH ⇌ L-proline + NADP(+) in the intracellular. L-Proline:NADP+ 5-oxidoreductase (EC 1.5.1.2), encoded by proC [SF0322] or MetaCyc_GD39_218301_MONOMER. KEGG R01251.
- H(+) + H(+) + NADPH + 1-pyrroline-3-hydroxy-5-carboxylate ⇌ NADP(+) + trans-4-hydroxy-L-proline zwitterion in the intracellular. trans-4-Hydroxy-L-proline:NADP+ 5-oxidoreductase (EC 1.5.1.12, 1.5.1.2), encoded by proC [SF0322]. KEGG R03293.
- H(+) + H(+) + NADH(2-) + 1-pyrroline-3-hydroxy-5-carboxylate ⇌ NAD(+) + trans-4-hydroxy-L-proline zwitterion in the intracellular. trans-4-Hydroxy-L-proline:NAD+ 5-oxidoreductase (EC 1.5.1.12, 1.5.1.2), encoded by proC [SF0322]. KEGG R03291.
- H(+) + FADH2 + 1-pyrroline-3-hydroxy-5-carboxylate ⇌ trans-4-hydroxy-L-proline zwitterion + FAD in the intracellular. trans-4-Hydroxy-L-proline:(acceptor) oxidoreductase (EC 1.5.-.-, 1.5.1.12, 1.5.99.8), encoded by proC [SF0322]. KEGG R03295.
- H(+) + H(+) + NADH(2-) + (S)-1-pyrroline-5-carboxylate ⇌ L-proline + NAD(+) in the intracellular. L-Proline:NAD+ 5-oxidoreductase (EC 1.5.1.2, 1.5.99.8), encoded by proC [SF0322]. KEGG R01248.
- 2 H(+) + NADH(2-) + N-(3-carboxylatopropanoyl)-L-glutamate(3-) ⇌ N-succinyl-L-glutamic 5-semialdehyde(2-) + H2O + NAD(+) in the intracellular. N-succinyl-L-glutamate 5-semialdehyde:NAD+ oxidoreductase (EC 1.2.1.71), encoded by SF1480 or MetaCyc_GD39_219482_MONOMER. KEGG R05049.
- H(+) + H(+) + NADH(2-) + 4-(L-gamma-glutamylamino)butanoate ⇌ gamma-glutamyl-gamma-aminobutyraldehyde + H2O + NAD(+) in the intracellular. R07417 (EC 1.2.1.-), encoded by aldH [SF1305]. KEGG R07417.
- gamma-L-glutamylputrescinium(1+) + H2O + dioxygen ⇌ gamma-glutamyl-gamma-aminobutyraldehyde + NH4(+) + hydrogen peroxide in the intracellular. R07415 (EC 1.4.3.-), encoded by ordL [SF1306]. KEGG R07415.
- 2 H(+) + 4-(L-gamma-glutamylamino)butanoate + NADPH ⇌ gamma-glutamyl-gamma-aminobutyraldehyde + H2O + NADP(+) in the intracellular. R07418 (EC 1.2.1.-), encoded by aldH [SF1305] or MetaCyc_GD39_219307_MONOMER. KEGG R07418.
- H(+) + L-gamma-glutamyl phosphate(2-) + NADPH ⇌ L-glutamic 5-semialdehyde zwitterion + NADP(+) + phosphate in the intracellular. L-glutamate-5-semialdehyde:NADP+ 5-oxidoreductase (phosphorylating) (EC 1.2.1.41), encoded by proA [SF0293] or MetaCyc_GD39_218271_MONOMER. KEGG R03313.
- H(+) + H2O + (S)-1-pyrroline-5-carboxylate ⇌ L-glutamic 5-semialdehyde zwitterion in the intracellular. R03314, no gene assigned. KEGG R03314.
- L-ornithinium(1+) + 2-oxoglutarate ⇌ L-glutamic 5-semialdehyde zwitterion + L-glutamate in the intracellular. L-Ornithine:2-oxo-acid aminotransferase (EC 2.6.1.13), encoded by MetaCyc_GD39_221163_MONOMER. KEGG R00667.
- H2O + L-glutamine zwitterion ⇌ NH4(+) + L-glutamate in the intracellular. L-Glutamine amidohydrolase (EC 1.4.1.13, 1.4.7.1, 3.5.1.2, 3.5.1.38, 4.3.3.6, 6.3.5.4, 6.3.5.5), encoded by ybaS [SF0430] or yneH [SF1569] or glnA [SF3940] or MetaCyc_GD39_218410_MONOMER or MetaCyc_GD39_219573_MONOMER. KEGG R00256.
- H(+) + CoA + N-acetyl-L-glutamate(2-) ⇌ acetyl-CoA(4-) + L-glutamate in the intracellular. acetyl-CoA:L-glutamate N-acetyltransferase (EC 2.1.4.1, 2.3.1.1), encoded by argA [SF2829] or MetaCyc_GD39_220872_MONOMER. KEGG R00259.
- 2-oxoglutarate + 4-hydroxy-L-glutamate(1-) ⇌ L-glutamate + D-4-hydroxy-2-oxoglutarate in the intracellular. L-erythro-4-hydroxyglutamate:2-oxoglutarate aminotransferase (EC 2.6.1.1, 2.6.1.23), encoded by aspC [SF0925]. KEGG R05052.
- pyruvate + glyoxylate ⇌ D-4-hydroxy-2-oxoglutarate in the intracellular. D-4-Hydroxy-2-oxoglutarate glyoxylate-lyase (EC 4.1.1.3, 4.1.2.14, 4.1.3.16), encoded by eda [SF1860]. KEGG R00471.
- 4-hydroxy-L-glutamate(1-) + oxaloacetate ⇌ D-4-hydroxy-2-oxoglutarate + D-aspartate(1-) in the intracellular. D-Aspartate:2-oxoglutarate aminotransferase (EC 2.6.1.21), encoded by aspC [SF0925]. KEGG R05053.
- succinate(2-) + L-glutamate ⇌ N-(3-carboxylatopropanoyl)-L-glutamate(3-) + H2O in the intracellular. N-succinyl-L-glutamate amidohydrolase (EC 3.5.1.96), encoded by ydjS [SF1482] or MetaCyc_GD39_219484_MONOMER. KEGG R00411.
- ATP + L-glutamate ⇌ L-gamma-glutamyl phosphate(2-) + ADP in the intracellular. ATP:L-glutamate 5-phosphotransferase (EC 2.7.2.11), encoded by proB [SF0292] or MetaCyc_GD39_218270_MONOMER. KEGG R00239.
- H(+) + gamma-L-glutamylputrescinium(1+) + ADP + phosphate ⇌ putrescine + ATP + L-glutamate in the intracellular. glutamate putrescine ligase (EC 6.3.1.11), encoded by SF1302. KEGG R07414.
- 4-(L-gamma-glutamylamino)butanoate + H2O ⇌ 4-aminobutanoate + L-glutamate in the intracellular. 4-(Glutamylamino)butanoate amidohydrolase (EC 3.5.1.94), encoded by puuD [SF1303] or MetaCyc_GD39_219305_MONOMER. KEGG R07419.
- H2O + 4-ammoniobutanal + NAD(+) ⇌ 2 H(+) + NADH(2-) + 4-aminobutanoate in the intracellular. 4-aminobutanal:NAD+ 1-oxidoreductase (EC 1.2.1.-, 1.2.1.19, 1.2.1.3), encoded by SF1774 or MetaCyc_GD39_219779_MONOMER. KEGG R02549.
- H2O + NAD(+) + L-glutamate ⇌ H(+) + NADH(2-) + NH4(+) + 2-oxoglutarate in the intracellular. L-glutamate:NAD+ oxidoreductase (deaminating) (EC 1.4.1.2, 1.4.1.3, 1.4.1.4), encoded by gdhA [SF1462] or aspC [SF0925] or gltB [SF3252] or gltD [SF3253]. KEGG R00243.
- putrescine + 2-oxoglutarate ⇌ 4-ammoniobutanal + L-glutamate in the intracellular. putrescine:2-oxoglutarate aminotransferase (EC 2.6.1.29, 2.6.1.82), encoded by ygjG [SF3114]. KEGG R01155.
- L-ornithinium(1+) + N-acetyl-L-glutamate(2-) ⇌ N(2)-acetyl-L-ornithine zwitterion + L-glutamate in the intracellular. N2-Acetyl-L-ornithine:L-glutamate N-acetyltransferase (EC 2.3.1.35), encoded by argE [SF4034] or MetaCyc_GD39_220872_MONOMER. KEGG R02282.
- H2O + N(2)-acetyl-L-ornithine zwitterion ⇌ L-ornithinium(1+) + acetate in the intracellular. N2-Acetyl-L-ornithine amidohydrolase (EC 3.5.1.14, 3.5.1.16), encoded by argE [SF4034] or MetaCyc_GD39_222065_MONOMER. KEGG R00669.
- H(+) + L-citrulline zwitterion + phosphate ⇌ L-ornithinium(1+) + carbamoyl phosphate(2-) in the intracellular. Carbamoyl-phosphate:L-ornithine carbamoyltransferase (EC 2.1.3.3), encoded by argI [SF4235] or MetaCyc_GD39_222255_MONOMER. KEGG R01398.
- H(+) + L-ornithinium(1+) ⇌ putrescine + CO(2) in the intracellular. L-ornithine carboxy-lyase (putrescine-forming) (EC 4.1.1.17), encoded by speC [SF2962] or MetaCyc_GD39_221007_MONOMER. KEGG R00670.
- 2 H(+) + carbamoyl phosphate(2-) + ADP ⇌ CO(2) + NH4(+) + ATP in the intracellular. ATP:carbamate phosphotransferase (EC 2.7.2.2), encoded by arcC [SF0452] or MetaCyc_GD39_218432_MONOMER. KEGG R00150.
- H(+) + S-adenosyl-L-methionine ⇌ CO(2) + S-adenosylmethioninaminium in the intracellular. S-adenosyl-L-methionine carboxy-lyase [(5-deoxy-5-adenosyl)(3-aminopropyl)methylsulfonium-forming] (EC 4.1.1.50), encoded by speD [SF0117] or MetaCyc_GD39_218087_MONOMER. KEGG R00178.
- H(+) + spermidine(3+) + 5'-S-methyl-5'-thioadenosine ⇌ putrescine + S-adenosylmethioninaminium in the intracellular. S-adenosylmethioninamine:putrescine 3-aminopropyltransferase (EC 2.5.1.16), encoded by speE [SF0118] or MetaCyc_GD39_218088_MONOMER. KEGG R01920.
- H(+) + 5'-S-methyl-5'-thioadenosine + spermine(4+) ⇌ spermidine(3+) + S-adenosylmethioninaminium in the intracellular. S-adenosylmethioninamine:spermidine 3-aminopropyltransferase (EC 2.5.1.16, 2.5.1.22), encoded by speE [SF0118]. KEGG R02869.
- H2O + agmatinium(2+) ⇌ urea + putrescine in the intracellular. Agmatine amidinohydrolase (EC 3.5.3.11), encoded by speB [SF2927] or MetaCyc_GD39_220972_MONOMER. KEGG R01157.
- H2O + L-argininium(1+) ⇌ L-ornithinium(1+) + urea in the intracellular. L-Arginine amidinohydrolase (EC 3.5.3.1), no gene assigned. KEGG R00551.
- H(+) + L-argininium(1+) ⇌ CO(2) + agmatinium(2+) in the intracellular. L-arginine carboxy-lyase (agmatine-forming) (EC 4.1.1.19), encoded by speA [SF2931] or adiA [SF4106] or MetaCyc_GD39_222132_MONOMER or MetaCyc_GD39_220976_MONOMER. KEGG R00566.
- 3 H(+) + carbamoyl phosphate(2-) + 2 ADP + phosphate ⇌ CO(2) + NH4(+) + H2O + 2 ATP in the intracellular. Carbon-dioxide:ammonia ligase (ADP-forming,carbamate-phosphorylating) (EC 6.3.4.16), encoded by arcC [SF0452]. KEGG R00149.
- 2 H(+) + N(2)-(3-carboxylatopropionyl)-L-arginine(1-) + 2 H2O ⇌ N(2)-succinyl-L-ornithinate(1-) + CO(2) + 2 NH4(+) in the intracellular. N2-succinyl-L-arginine iminohydrolase (decarboxylating) (EC 2.6.1.69, 3.5.3.23), no gene assigned. KEGG R04189.
- N(2)-succinyl-L-ornithinate(1-) + 2-oxoglutarate ⇌ N-succinyl-L-glutamic 5-semialdehyde(2-) + L-glutamate in the intracellular. N2-succinyl-L-ornithine:2-oxoglutarate 5-aminotransferase (EC 2.6.1.81), no gene assigned. KEGG R04217.
- 2 H2O + (S)-1-pyrroline-5-carboxylate + NAD(+) ⇌ H(+) + NADH(2-) + L-glutamate in the intracellular. (S)-1-pyrroline-5-carboxylate:NAD+ oxidoreductase (EC 1.5.1.-, 1.5.1.12), no gene assigned. KEGG R00707.
- H2O + N-acetyl-L-citrullinate ⇌ L-citrulline zwitterion + acetate in the intracellular. N-acetyl-L-citrulline amidohydrolase (EC 3.5.1.16, 3.5.1.-), encoded by argE [SF4034] or MetaCyc_GD39_222065_MONOMER. KEGG R09107.
- H(+) + diphosphate(3-) + AMP + (N(omega)-L-arginino)succinate(1-) ⇌ L-citrulline zwitterion + ATP + L-aspartate(1-) in the intracellular. L-Citrulline:L-aspartate ligase (AMP-forming) (EC 6.3.4.5), encoded by argG [SF3213] or MetaCyc_GD39_221263_MONOMER. KEGG R01954.
- H(+) + AH2 + (S)-1-pyrroline-5-carboxylate ⇌ L-proline + an oxidized electron acceptor in the intracellular. L-proline:(acceptor) oxidoreductase (EC 1.5.99.8), encoded by proC [SF0322]. KEGG R01253.
- ATP + N-acetyl-L-glutamate(2-) ⇌ N-acetyl-L-gamma-glutamyl phosphate(3-) + ADP in the intracellular. ATP:N-acetyl-L-glutamate 5-phosphotransferase (EC 2.7.2.8), encoded by argB [SF4036] or MetaCyc_GD39_222067_MONOMER. KEGG R02649.
- H(+) + CoA + N(2)-(3-carboxylatopropionyl)-L-arginine(1-) ⇌ L-argininium(1+) + succinyl-CoA(5-) in the intracellular. succinyl-CoA:L-arginine N2-succinyltransferase (EC 2.3.1.109), encoded by SF1479. KEGG R00832.
- L-argininium(1+) + fumarate(2-) ⇌ (N(omega)-L-arginino)succinate(1-) in the intracellular. 2-(Nomega-L-arginino)succinate arginine-lyase (fumarate-forming) (EC 4.3.2.1), encoded by argH [SF4037] or MetaCyc_GD39_222068_MONOMER. KEGG R01086.

Genes: arcC, MetaCyc_GD39_218432_MONOMER, argG, MetaCyc_GD39_221263_MONOMER, argH, MetaCyc_GD39_222068_MONOMER, gdhA, aspC, gltB, gltD, MetaCyc_GD39_219464_MONOMER, glnA, ybaS, yneH, MetaCyc_GD39_219304_MONOMER, MetaCyc_GD39_221976_MONOMER, MetaCyc_GD39_218410_MONOMER, MetaCyc_GD39_219573_MONOMER, speE, MetaCyc_GD39_218088_MONOMER, speD, MetaCyc_GD39_218087_MONOMER, argI, MetaCyc_GD39_222255_MONOMER, argA, MetaCyc_GD39_220872_MONOMER, argB, MetaCyc_GD39_222067_MONOMER, argC, MetaCyc_GD39_222066_MONOMER, argD, argE, MetaCyc_GD39_222065_MONOMER, proC, MetaCyc_GD39_218301_MONOMER, eda, speA, adiA, MetaCyc_GD39_222132_MONOMER, MetaCyc_GD39_220976_MONOMER, speB, MetaCyc_GD39_220972_MONOMER, SF1479, SF1480, MetaCyc_GD39_219482_MONOMER, ydjS, MetaCyc_GD39_219484_MONOMER, speC, MetaCyc_GD39_221007_MONOMER, proB, MetaCyc_GD39_218270_MONOMER, proA, MetaCyc_GD39_218271_MONOMER, SF1302, ordL, aldH, MetaCyc_GD39_219307_MONOMER, puuD, MetaCyc_GD39_219305_MONOMER, ygjG, SF1774, MetaCyc_GD39_219779_MONOMER, MetaCyc_GD39_221163_MONOMER